Generic genome-scale metabolic model of Homo sapiens (lalith747/se23ucab012-imat-metabolic-pipeline): genome-scale metabolic model of Homo sapiens
File Human-GEM.xml in the GitHub repository lalith747/se23ucab012-imat-metabolic-pipeline.
note: Genome-scale metabolic models are valuable tools to study metabolism and provide a scaffold for the integrative analysis of omics data. This is the latest version of Human-GEM, which is a genome-scale metabolic model of a generic human cell. The objective of Human-GEM is to serve as a community model for enabling integrative and mechanistic studies of human metabolism.

The model has 12748 reactions, 8374 metabolites and 2870 genes. Metabolites by compartment: cytosol 3298, extracellular 1654, endoplasmic reticulum 968, mitochondria 931, peroxisome 502, lysosome 449, Golgi apparatus 358, nucleus 212, inner mitochondria 2.

Subsystems (reactions, genes):
- Transport reactions: 4018, 538
- Exchange/demand reactions: 1652, 0
- Drug metabolism: 572, 54
- Fatty acid oxidation: 437, 70
- Peptide metabolism: 251, 6
- Bile acid biosynthesis: 233, 87
- Formation and hydrolysis of cholesterol esters: 179, 4
- Leukotriene metabolism: 170, 180
- Isolated: 155, 509
- Phenylalanine, tyrosine and tryptophan biosynthesis: 155, 120
- Xenobiotics metabolism: 155, 106
- Arachidonic acid metabolism: 138, 105
- Carnitine shuttle (endoplasmic reticular): 131, 6
- Nucleotide metabolism: 125, 148
- Sphingolipid metabolism: 125, 118
- Carnitine shuttle (mitochondrial): 112, 7
- Purine metabolism: 109, 130
- Glycerophospholipid metabolism: 103, 108
- Arginine and proline metabolism: 98, 56
- N-glycan metabolism: 95, 69
- Retinol metabolism: 94, 122
- Inositol phosphate metabolism: 93, 99
- Steroid metabolism: 90, 62
- Miscellaneous: 81, 104
- Tyrosine metabolism: 77, 50
- Glycerolipid metabolism: 76, 64
- Keratan sulfate degradation: 76, 13
- Pyrimidine metabolism: 76, 63
- Fatty acid biosynthesis: 75, 26
- Omega-3 fatty acid metabolism: 74, 52
- Acyl-CoA hydrolysis: 68, 9
- Fatty acid activation (cytosolic): 67, 14
- Prostaglandin biosynthesis: 67, 48
- Estrogen metabolism: 66, 65
- Folate metabolism: 64, 18
- Glycine, serine and threonine metabolism: 60, 57
- Eicosanoid metabolism: 59, 41
- Omega-6 fatty acid metabolism: 59, 38
- Keratan sulfate biosynthesis: 59, 21
- Carnitine shuttle (cytosolic): 57, 3
- Beta oxidation of even-chain fatty acids (mitochondrial): 57, 15
- Fatty acid activation (endoplasmic reticular): 55, 10
- Cholesterol metabolism: 53, 30
- Valine, leucine, and isoleucine metabolism: 52, 57
- Glycosphingolipid biosynthesis-lacto and neolacto series: 51, 27
- Pool reactions: 48, 11
- Beta oxidation of even-chain fatty acids (peroxisomal): 48, 10
- Cysteine and methionine metabolism: 46, 42
- Blood group biosynthesis: 45, 20
- Chondroitin / heparan sulfate biosynthesis: 45, 43
- Chondroitin sulfate degradation: 44, 16
- Fatty acid metabolism: 44, 10
- Vitamin E metabolism: 43, 81
- Glycolysis / Gluconeogenesis: 43, 69
- Lysine metabolism: 42, 50
- Alanine, aspartate and glutamate metabolism: 42, 35
- Starch and sucrose metabolism: 38, 28
- Beta oxidation of odd-chain fatty acids (mitochondrial): 38, 11
- Beta oxidation of unsaturated fatty acids (n-9) (peroxisomal): 38, 9
- Amino sugar and nucleotide sugar metabolism: 38, 31
- Glycosphingolipid biosynthesis-ganglio series: 37, 25
- Nicotinate and nicotinamide metabolism: 36, 43
- Androgen metabolism: 36, 22
- Linoleate metabolism: 35, 59
- Protein degradation: 35, 18
- Tricarboxylic acid cycle and glyoxylate/dicarboxylate metabolism: 34, 44
- Bile acid recycling: 33, 16
- Pyruvate metabolism: 32, 44
- Fatty acid biosynthesis (even-chain): 32, 6
- Fatty acid biosynthesis (unsaturated): 32, 15
- Glycosylphosphatidylinositol (GPI)-anchor biosynthesis: 31, 27
- Heparan sulfate degradation: 30, 13
- Fatty acid biosynthesis (odd-chain): 29, 1
- Porphyrin metabolism: 28, 22
- Cholesterol biosynthesis 1 (Bloch pathway): 27, 19
- Biopterin metabolism: 27, 12
- Vitamin D metabolism: 26, 8
- Pentose phosphate pathway: 26, 25
- Propanoate metabolism: 25, 31
- Glycosphingolipid metabolism: 25, 60
- Pantothenate and CoA metabolism: 25, 13
- Protein assembly: 24, 13
- Fructose and mannose metabolism: 23, 27
- Metabolism of other amino acids: 23, 27
- Beta oxidation of poly-unsaturated fatty acids (mitochondrial): 22, 8
- Beta oxidation of unsaturated fatty acids (n-9) (mitochondrial): 21, 12
- Aminoacyl-tRNA biosynthesis: 21, 21
- Acylglycerides metabolism: 20, 37
- Phosphatidylinositol phosphate metabolism: 20, 21
- Fatty acid elongation (even-chain): 20, 15
- Beta oxidation of phytanic acid (peroxisomal): 20, 14
- Histidine metabolism: 20, 43
- Serotonin and melatonin biosynthesis: 20, 41
- Galactose metabolism: 19, 22
- O-glycan metabolism: 19, 31
- Terpenoid backbone biosynthesis: 18, 15
- Beta oxidation of di-unsaturated fatty acids (n-6) (peroxisomal): 18, 10
- Beta oxidation of di-unsaturated fatty acids (n-6) (mitochondrial): 18, 13
- Artificial reactions: 17, 0
- Tryptophan metabolism: 17, 21
- Beta oxidation of unsaturated fatty acids (n-7) (mitochondrial): 17, 12
- Glutathione metabolism: 17, 32
- Beta-alanine metabolism: 16, 18
- Ether lipid metabolism: 16, 42
- Cholesterol biosynthesis 3 (Kandustch-Russell pathway): 16, 9
- Pentose and glucuronate interconversions: 16, 10
- Ascorbate and aldarate metabolism: 15, 10
- Sulfur metabolism: 14, 25
- Beta oxidation of branched-chain fatty acids (mitochondrial): 13, 9
- Biotin metabolism: 12, 2
- Butanoate metabolism: 12, 16
- Fatty acid elongation (odd-chain): 12, 15
- Fatty acid desaturation (even-chain): 12, 5
- Dietary fiber binding: 12, 0
- Glycosphingolipid biosynthesis-globo series: 11, 14
- Glucocorticoid biosynthesis: 11, 8
- Vitamin B6 metabolism: 11, 7
- Ubiquinone synthesis: 10, 3
- Vitamin A metabolism: 10, 7
- ROS detoxification: 10, 4
- Oxidative phosphorylation: 10, 101
- C5-branched dibasic acid metabolism: 9, 6
- Carnitine shuttle (peroxisomal): 8, 6
- Beta oxidation of unsaturated fatty acids (n-7) (peroxisomal): 8, 9
- Protein modification: 8, 8
- Thiamine metabolism: 7, 6
- Riboflavin metabolism: 7, 9
- Phenylalanine metabolism: 6, 3
- Lipoic acid metabolism: 5, 11
- Cholesterol biosynthesis 2: 4, 3
- Ubiquinone and other terpenoid-quinone biosynthesis: 4, 1
- Heme degradation: 3, 3
- Vitamin B12 metabolism: 3, 2
- Alkaloids biosynthesis: 2, 0
- Vitamin C metabolism: 2, 3
- Fatty acid desaturation (odd-chain): 2, 2
- Vitamin B2 metabolism: 2, 2
- Hippurate metabolism: 2, 0
- octane oxidation: 2, 3
- Toluene degradation: 2, 1
- Insect hormone biosynthesis: 2, 1
- Urea cycle: 1, 0
- Beta oxidation of odd-chain fatty acids (peroxisomal): 1, 0
- Glyoxylate and dicarboxylate metabolism: 1, 2
- Triacylglycerol synthesis: 1, 0
- Fatty acid degradation: 1, 1

Biomass reaction alanine to biomass conversion: alanine [cytosol] + arginine [cytosol] + asparagine [cytosol] + aspartate [cytosol] + cholesterol [cytosol] + cholesterol-ester pool [endoplasmic reticulum] + CL pool [cytosol] + cofactors and vitamins [cytosol] + cysteine [cytosol] + DNA [nucleus] + DNA-5-methylcytosine [nucleus] + glutamate [cytosol] + glutamine [cytosol] + glycine [cytosol] + histidine [cytosol] + isoleucine [cytosol] + leucine [cytosol] + lipid droplet [cytosol] + lysine [cytosol] + methionine [cytosol] + phenylalanine [cytosol] + phosphatidate-LD-TAG pool [cytosol] + PI pool [cytosol] + proline [cytosol] + RNA [cytosol] + serine [cytosol] + SM pool [cytosol] + threonine [cytosol] + tryptophan [cytosol] + tyrosine [cytosol] + valine [cytosol] + glycogen [cytosol] => biomass [cytosol]

Biomass reaction Generic Human Biomass Reaction: 0.505626 alanine [cytosol] + 0.35926 arginine [cytosol] + 0.279425 asparagine [cytosol] + 0.352607 aspartate [cytosol] + 20.7045 ATP [cytosol] + 0.020401 cholesterol [cytosol] + 0.011658 CL pool [cytosol] + 0.039036 CTP [cytosol] + 0.046571 cysteine [cytosol] + 0.013183 dATP [nucleus] + 0.009442 dCTP [nucleus] + 0.009898 dGTP [nucleus] + 0.013091 dTTP [nucleus] + 0.275194 glucose-6-phosphate [cytosol] + 0.385872 glutamate [cytosol] + 0.325996 glutamine [cytosol] + 0.538891 glycine [cytosol] + 0.036117 GTP [cytosol] + 20.6508 H2O [cytosol] + 0.126406 histidine [cytosol] + 0.286078 isoleucine [cytosol] + 0.545544 leucine [cytosol] + 0.592114 lysine [cytosol] + 0.153018 methionine [cytosol] + 0.154463 PC-LD pool [cytosol] + 0.055374 PE-LD pool [cytosol] + 0.002914 PG-CL pool [cytosol] + 0.259466 phenylalanine [cytosol] + 0.023315 PI pool [cytosol] + 0.412484 proline [cytosol] + 0.005829 PS-LD pool [cytosol] + 0.392525 serine [cytosol] + 0.017486 SM pool [cytosol] + 0.31269 threonine [cytosol] + 0.013306 tryptophan [cytosol] + 0.159671 tyrosine [cytosol] + 0.053446 UTP [cytosol] + 0.352607 valine [cytosol] => 20.6508 ADP [cytosol] + 20.6508 H+ [cytosol] + 20.6508 Pi [cytosol] + biomass [cytosol]